blankName (saracardoso/Metabolic_Models): Heparan sulfate degradation
Organism: Homo sapiens
30 reactions and 13 genes.

1. MAR07225, EC 3.2.1.166
   H2O + heparan sulfate proteoglycan -> [protein]-L-serine + heparan sulfate, free chain  (lysosome)
   Genes: HPSE2 or HPSE
   MetaNetX MNXR100738

2. MAR07226, EC 3.1.6.14
   H2O + heparan sulfate, free chain -> H+ + heparan sulfate, degradation product 1 + sulfate  (lysosome)
   Genes: GNS
   MetaNetX MNXR104219

3. MAR07227, EC 3.10.1.1
   H2O + heparan sulfate, degradation product 1 -> H+ + heparan sulfate, degradation product 2 + sulfate  (lysosome)
   Genes: SGSH
   MetaNetX MNXR100705

4. MAR07228, EC 2.3.1.78
   acetyl-CoA [cytosol] + heparan sulfate, degradation product 2 [lysosome] -> CoA [cytosol] + H+ [lysosome] + heparan sulfate, degradation product 3 [lysosome]
   Genes: HGSNAT
   MetaNetX MNXR100709

5. MAR07229, EC 3.2.1.50
   H2O + heparan sulfate, degradation product 3 -> heparan sulfate, degradation product 4 + N-acetylglucosamine  (lysosome)
   Genes: NAGLU
   MetaNetX MNXR100189

6. MAR07230, EC 3.2.1.76
   H2O + heparan sulfate, degradation product 4 -> heparan sulfate, degradation product 5 + L-iduronic acid  (lysosome)
   Genes: IDUA
   MetaNetX MNXR100797

7. MAR07231, EC 3.1.6.14
   H2O + heparan sulfate, degradation product 5 -> H+ + heparan sulfate, degradation product 6 + sulfate  (lysosome)
   Genes: GNS
   MetaNetX MNXR104227

8. MAR07232, EC 3.10.1.1
   H2O + heparan sulfate, degradation product 6 -> H+ + heparan sulfate, degradation product 7 + sulfate  (lysosome)
   Genes: SGSH
   MetaNetX MNXR100706

9. MAR07233, EC 2.3.1.78
   acetyl-CoA [cytosol] + heparan sulfate, degradation product 7 [lysosome] -> CoA [cytosol] + H+ [lysosome] + heparan sulfate, degradation product 8 [lysosome]
   Genes: HGSNAT
   MetaNetX MNXR100710

10. MAR07234, EC 3.2.1.50
   H2O + heparan sulfate, degradation product 8 -> heparan sulfate, degradation product 9 + N-acetylglucosamine  (lysosome)
   Genes: NAGLU
   MetaNetX MNXR100190

11. MAR07235, EC 3.2.1.31
   H2O + heparan sulfate, degradation product 9 -> glucuronate + heparan sulfate, degradation product 10  (lysosome)
   Genes: KL or GUSB
   MetaNetX MNXR100156

12. MAR07236
   H2O + heparan sulfate, degradation product 10 -> H+ + heparan sulfate, degradation product 11 + sulfate  (lysosome)
   MetaNetX MNXR104168

13. MAR07237, EC 3.1.6.14
   H2O + heparan sulfate, degradation product 11 -> H+ + heparan sulfate, degradation product 12 + sulfate  (lysosome)
   Genes: GNS
   MetaNetX MNXR104228

14. MAR07238, EC 3.10.1.1
   H2O + heparan sulfate, degradation product 12 -> H+ + heparan sulfate, degradation product 13 + sulfate  (lysosome)
   Genes: SGSH
   MetaNetX MNXR100707

15. MAR07239, EC 2.3.1.78
   acetyl-CoA [cytosol] + heparan sulfate, degradation product 13 [lysosome] -> CoA [cytosol] + H+ [lysosome] + heparan sulfate, degradation product 14 [lysosome]
   Genes: HGSNAT
   MetaNetX MNXR100711

16. MAR07240, EC 3.2.1.50
   H2O + heparan sulfate, degradation product 14 -> heparan sulfate, degradation product 15 + N-acetylglucosamine  (lysosome)
   Genes: NAGLU
   MetaNetX MNXR100191

17. MAR07241, EC 3.1.6.13
   H2O + heparan sulfate, degradation product 15 -> H+ + heparan sulfate, degradation product 16 + sulfate  (lysosome)
   Genes: IDS
   MetaNetX MNXR104159

18. MAR07242, EC 3.2.1.76
   H2O + heparan sulfate, degradation product 16 -> heparan sulfate, degradation product 17 + L-iduronic acid  (lysosome)
   Genes: IDUA
   MetaNetX MNXR100798

19. MAR07243
   H2O + heparan sulfate, degradation product 17 -> H+ + heparan sulfate, degradation product 18 + sulfate  (lysosome)
   MetaNetX MNXR104169

20. MAR07244, EC 3.10.1.1
   H2O + heparan sulfate, degradation product 18 -> H+ + heparan sulfate, degradation product 19 + sulfate  (lysosome)
   Genes: SGSH
   MetaNetX MNXR100708

21. MAR07245, EC 2.3.1.78
   acetyl-CoA [cytosol] + heparan sulfate, degradation product 19 [lysosome] -> CoA [cytosol] + H+ [lysosome] + heparan sulfate, degradation product 20 [lysosome]
   Genes: HGSNAT
   MetaNetX MNXR100712

22. MAR07246, EC 3.2.1.50
   H2O + heparan sulfate, degradation product 20 -> heparan sulfate, degradation product 21 + N-acetylglucosamine  (lysosome)
   Genes: NAGLU
   MetaNetX MNXR100192

23. MAR07247, EC 3.1.6.13
   H2O + heparan sulfate, degradation product 21 -> H+ + heparan sulfate, degradation product 22 + sulfate  (lysosome)
   Genes: IDS
   MetaNetX MNXR104160

24. MAR07248, EC 3.2.1.76
   H2O + heparan sulfate, degradation product 22 -> heparan sulfate, degradation product 23 + L-iduronic acid  (lysosome)
   Genes: IDUA
   MetaNetX MNXR100799

25. MAR07249
   H2O + heparan sulfate, degradation product 23 -> H+ + heparan sulfate, degradation product 24 + sulfate  (lysosome)
   MetaNetX MNXR104170

26. MAR07250, EC 3.2.1.50
   H2O + heparan sulfate, degradation product 24 -> heparan sulfate, degradation product 25 + N-acetylglucosamine  (lysosome)
   Genes: NAGLU
   MetaNetX MNXR100193

27. MAR07251
   3 H2O + heparan sulfate, degradation product 25 -> D-xylose + 2 galactose + glucuronate  (lysosome)
   MetaNetX MNXR101071

28. MAR07571, EC 3.2.1.31
   H2O + hyaluronate -> glucuronate + hyaluronan degradation product 1  (lysosome)
   Genes: KL or GUSB
   MetaNetX MNXR100162

29. MAR07572, EC 3.2.1.52
   H2O + hyaluronan degradation product 1 -> hyaluronan biosynthesis, precursor 1 + N-acetylglucosamine  (lysosome)
   Genes: HEXB or HEXD or HEXA
   MetaNetX MNXR101827

30. MAR07573
   2 H2O + hyaluronan biosynthesis, precursor 1 -> glucuronate + N-acetylglucosamine  (lysosome)
   Genes: GUSB
   MetaNetX MNXR100163